Cardiolipin Biosynthesis CL(18:4(6Z,9Z,12Z,15Z)/16:0/22:5(4Z,7Z,10Z,13Z,16Z)/22:6(4Z,7Z,10Z,13Z,16Z,19Z)) (SMP0659745)

Organism: Rattus norvegicus
Category: Metabolite Pathway / Metabolic

Summary
Cardiolipin (CL) is an important component of the inner mitochondrial membrane where it constitutes about 20% of the total lipid composition. It is essential for the optimal function of numerous enzymes that are involved in mitochondrial energy metabolism (Wikipedia). Cardiolipin biosynthesis occurs mainly in the mitochondria, but there also exists an alternative synthesis route for CDP-diacylglycerol that takes place in the endoplasmic reticulum. This second route may supplement this pathway. All membrane-localized enzymes are coloured dark green in the image. First, dihydroxyacetone phosphate (or glycerone phosphate) from glycolysis is used by the cytosolic enzyme glycerol-3-phosphate dehydrogenase [NAD(+)] to synthesize sn-glycerol 3-phosphate. Second, the mitochondrial outer membrane enzyme glycerol-3-phosphate acyltransferase esterifies an acyl-group to the sn-1 position of sn-glycerol 3-phosphate to form 1-acyl-sn-glycerol 3-phosphate (lysophosphatidic acid or LPA). Third, the enzyme 1-acyl-sn-glycerol-3-phosphate acyltransferase converts LPA into phosphatidic acid (PA or 1,2-diacyl-sn-glycerol 3-phosphate) by esterifying an acyl-group to the sn-2 position of the glycerol backbone. PA is then transferred to the inner mitochondrial membrane to continue cardiolipin synthesis. Fourth, magnesium-dependent phosphatidate cytidylyltransferase catalyzes the conversion of PA into CDP-diacylglycerol. Fifth, CDP-diacylglycerol--glycerol-3-phosphate 3-phosphatidyltransferase synthesizes phosphatidylglycerophosphate (PGP). Sixth, phosphatidylglycerophosphatase and protein-tyrosine phosphatase dephosphorylates PGP to form phosphatidylglycerol (PG). Last, cardiolipin synthase catalyzes the synthesis of cardiolipin by transferring a phosphatidyl group from a second CDP-diacylglycerol to PG. It requires a divalent metal cation cofactor.

References
PMID 15057822, PMID 22673903, PMID 15489334, PMID 15632090